One subsystem of KBase model GCF_000648515.1, a genome-scale metabolic model of Citrobacter freundii CFNIH1: 9 reactions and 6 genes.
The model file names no subsystems; reactions are grouped by the subsystem or pathway that their identifiers have in BiGG, VMH, KEGG or MetaCyc, so a group may be only a fragment of its pathway.

- D-Ribulose5-phosphate => Formate + H+ + 3-4-dihydroxy-2-butanone4-phosphate in the cytosol. D-ribulose 5-phosphate formate-lyase (L-3,4-dihydroxybutan-2-one 4-phosphate-forming) (EC 4.1.99.12), encoded by CFNIH1_RS18580 and CFNIH1_RS02405.
- 4--1-D-Ribitylamino-5-aminouracil + 3-4-dihydroxy-2-butanone4-phosphate <=> 2 H2O + Phosphate + H+ + 6-7-Dimethyl-8--1-D-ribityllumazine in the cytosol. 5-amino-6-(D-ribitylamino)uracil butanedionetransferase (EC 2.5.1.78), encoded by CFNIH1_RS12000.
- H+ + 2 6-7-Dimethyl-8--1-D-ribityllumazine => Riboflavin + 4--1-D-Ribitylamino-5-aminouracil in the cytosol. 6,7-Dimethyl-8-(1-D-ribityl)lumazine:6,7-dimethyl-8-(1-D-ribityl)lumazine 2,3-butanediyltransferase (EC 2.5.1.9), encoded by CFNIH1_RS16885.
- ATP + Riboflavin <=> ADP + FMN + H+ in the cytosol. ATP:riboflavin 5'-phosphotransferase (EC 2.7.1.26), encoded by CFNIH1_RS09665.
- ATP + FMN => PPi + FAD in the cytosol. ATP:FMN adenylyltransferase (EC 2.7.7.2), encoded by CFNIH1_RS09665.
- 3 H2O + GTP => PPi + Formate + 3 H+ + 2,5-Diamino-6-(5'-phosphoribosylamino)-4-pyrimidineone in the cytosol. GTP 7,8-8,9-dihydrolase (diphosphate-forming) (EC 3.5.4.25), encoded by CFNIH1_RS18580.
- H2O + H+ + 2,5-Diamino-6-(5'-phosphoribosylamino)-4-pyrimidineone => NH3 + 5-Amino-6--5-phosphoribosylaminouracil in the cytosol. 2,5-Diamino-6-hydroxy-4-(5-phosphoribosylamino)-pyrimidine 2-aminohydrolase (EC 3.5.4.26), encoded by CFNIH1_RS11995.
- NADP + 5-Amino-6--5-phosphoribitylaminouracil <=> NADPH + H+ + 5-Amino-6--5-phosphoribosylaminouracil in the cytosol. 5-amino-6-(5-phosphoribitylamino)uracil:NADP+ 1'-oxidoreductase (EC 1.1.1.193), encoded by CFNIH1_RS11995.
- H2O + 5-Amino-6--5-phosphoribitylaminouracil => Phosphate + 4--1-D-Ribitylamino-5-aminouracil in the cytosol. pyrimidine phosphatase (EC 3.1.3.-, 3.1.3.104), no gene assigned.

Subsystem: Riboflavin metabolism